KBase model GCF_000012325.1: Purine metabolism
Organism: Colwellia psychrerythraea 34H
52 reactions and 38 genes.
The model file names no subsystems; reactions are grouped by the subsystem or pathway that their identifiers have in BiGG, VMH, KEGG or MetaCyc, so a group may be only a fragment of its pathway.

- H2O + Guanosine 3',5'-bis(diphosphate) => PPi + GDP in the cytosol. guanosine-3',5'-bis(diphosphate) 3'-diphosphohydrolase (EC 3.1.7.2), encoded by CPS_RS18405 and CPS_RS22385. KEGG R00336.
- ATP + AMP + H+ <=> 2 ADP in the cytosol. ATP:AMP phosphotransferase (EC 2.7.4.3), encoded by CPS_RS17445. KEGG R00127.
- H+ + 5'-Phosphoribosyl-4-carboxy-5-aminoimidazole => CO2 + AIR in the cytosol. 1-(5-Phospho-D-ribosyl)-5-amino-4-imidazolecarboxylate carboxy-lyase (EC 4.1.1.21), encoded by (CPS_RS00120 and CPS_RS00125) or CPS_RS00120 or CPS_RS00125. KEGG R04209.
- ATP + 5'-Phosphoribosylformylglycinamidine <=> ADP + Phosphate + H+ + AIR in the cytosol. 2-(Formamido)-N1-(5-phosphoribosyl)acetamidine cyclo-ligase (ADP-forming) (EC 6.3.3.1), encoded by CPS_RS14305. KEGG R04208.
- GTP + trdrd => H2O + dGTP + trdox in the cytosol. 2'-Deoxyguanosine 5'-triphosphate:oxydized-thioredoxin 2'-oxidoreductase (EC 1.17.4.2), encoded by CPS_RS00415. KEGG R02020.
- ATP + dGDP <=> ADP + dGTP in the cytosol. ATP:dGDP phosphotransferase (EC 2.7.4.6), encoded by CPS_RS19075. KEGG R01857.
- H2O + Allantoate <=> Urea + Ureidoglycolate in the cytosol. Allantoate amidinohydrolase (EC 3.5.3.4), encoded by CPS_RS21915. KEGG R02422.
- H2O + 2 H+ + Ureidoglycolate => CO2 + 2 NH3 + Glyoxalate in the cytosol. (S)-ureidoglycolate amidohydrolase (decarboxylating) (EC 3.5.1.116, 3.5.3.19), encoded by CPS_RS21930. KEGG R00469.
- 5-Hydroxy-2-oxo-4-ureido-2,5-dihydro-1H-imidazole-5-carboxylate => CO2 + (R)-Allantoin in the cytosol. rxn04457, no gene assigned. KEGG R06605.
- H2O + L-Glutamine + PRPP => PPi + L-Glutamate + H+ + 5-Phosphoribosylamine in the cytosol. 5-phosphoribosylamine:diphosphate phospho-alpha-D-ribosyltransferase (glutamate-amidating) (EC 2.4.2.14), encoded by CPS_RS16985. KEGG R01072.
- ATP + Glycine + 5-Phosphoribosylamine => ADP + Phosphate + H+ + GAR in the cytosol. 5-Phospho-D-ribosylamine:glycine ligase (ADP-forming) (EC 6.3.4.13), encoded by CPS_RS02475. KEGG R04144.
- 10-Formyltetrahydrofolate + GAR <=> H+ + Tetrahydrofolate + N-Formyl-GAR in the cytosol. 10-Formyltetrahydrofolate:5'-phosphoribosylglycinamide formyltransferase (EC 2.1.2.2), encoded by CPS_RS14310. KEGG R04325.
- 10-Formyltetrahydrofolate + AICAR <=> Tetrahydrofolate + FAICAR in the cytosol. 10-Formyltetrahydrofolate:5'-phosphoribosyl-5-amino-4-imidazolecarboxamide formyltransferase (EC 2.1.2.3), encoded by CPS_RS02465. KEGG R04560.
- H2O + IMP <=> FAICAR in the cytosol. IMP 1,2-hydrolase (decyclizing) (EC 2.1.2.3, 3.5.4.10), encoded by CPS_RS02465. KEGG R01127.
- H2O + ATP + L-Glutamine + N-Formyl-GAR => ADP + Phosphate + L-Glutamate + H+ + 5'-Phosphoribosylformylglycinamidine in the cytosol. 5'-Phosphoribosylformylglycinamide:L-glutamine amido-ligase (ADP-forming) (EC 6.3.5.3), encoded by CPS_RS16440. KEGG R04463.
- ATP + GDP <=> ADP + GTP in the cytosol. ATP:GDP phosphotransferase (EC 2.7.4.6), encoded by CPS_RS19075. KEGG R00330.
- H2O + AppppA => 2 ADP in the cytosol. P1,P4-bis(5'-adenosyl)-tetraphosphate nucleotidebisphosphohydrolase (EC 3.6.1.41), encoded by CPS_RS20285. KEGG R00125.
- ATP + H+ + dGMP <=> ADP + dGDP in the cytosol. ATP:(d)GMP phosphotransferase (EC 2.7.4.12, 2.7.4.8), encoded by CPS_RS22375. KEGG R02090.
- Phosphate + Guanosine <=> Guanine + Ribose 1-phosphate in the cytosol. guanosine:phosphate alpha-D-ribosyltransferase (EC 2.4.2.1, 2.4.2.15), encoded by CPS_RS08760. KEGG R02147.
- PRPP + Guanine => PPi + H+ + GMP in the cytosol. GMP:diphosphate 5-phospho-alpha-D-ribosyltransferase (EC 2.4.2.22, 2.4.2.7, 2.4.2.8), encoded by CPS_RS07780 and CPS_RS17160. KEGG R01229.
- ATP + H+ + GMP <=> ADP + GDP in the cytosol. ATP:GMP phosphotransferase (EC 2.7.4.8), encoded by CPS_RS22375. KEGG R00332.
- Phosphate + Deoxyguanosine <=> Guanine + deoxyribose-1-phosphate in the cytosol. Deoxyguanosine:orthophosphate ribosyltransferase (EC 2.4.2.1, 2.4.2.4), encoded by CPS_RS08760. KEGG R01969.
- H2O + H+ + Guanine => NH3 + XAN in the cytosol. Guanine aminohydrolase (EC 3.5.4.3), encoded by CPS_RS21935. KEGG R01676.
- H2O + NAD + HYXN <=> NADH + H+ + XAN in the cytosol. hypoxanthine:NAD+ oxidoreductase (EC 1.17.1.4), encoded by CPS_RS21900 or CPS_RS21895 or CPS_RS21895. KEGG R01768.
- H2O + NAD + XAN => NADH + H+ + Urate in the cytosol. xanthine:NAD+ oxidoreductase (EC 1.1.1.204, 1.17.1.4), encoded by CPS_RS21900 and CPS_RS21895. KEGG R02103.
- PRPP + XAN => PPi + H+ + XMP in the cytosol. XMP:pyrophosphate phosphoribosyltransferase (EC 2.4.2.22, 2.4.2.8), encoded by CPS_RS07780 and CPS_RS17160. KEGG R02142.
- H2O + NAD + IMP <=> NADH + H+ + XMP in the cytosol. IMP:NAD+ oxidoreductase (EC 1.1.1.205), encoded by CPS_RS19010. KEGG R01130.
- ATP + NH3 + XMP => PPi + AMP + 3 H+ + GMP in the cytosol. Xanthosine-5'-phosphate:ammonia ligase (AMP-forming) (EC 6.3.4.1, 6.3.5.2), no gene assigned. KEGG R01230.
- Phosphate + Xanthosine <=> XAN + Ribose 1-phosphate in the cytosol. Xanthosine:orthophosphate ribosyltransferase (EC 2.4.2.-, 2.4.2.1), encoded by CPS_RS08760. KEGG R02297.
- Phosphate + Inosine <=> HYXN + Ribose 1-phosphate in the cytosol. inosine:phosphate alpha-D-ribosyltransferase (EC 2.4.2.1, 2.4.2.15), encoded by CPS_RS08760. KEGG R01863.
- PRPP + HYXN => PPi + H+ + IMP in the cytosol. IMP:diphosphate phospho-D-ribosyltransferase (EC 2.4.2.8), encoded by CPS_RS07780 and CPS_RS17160. KEGG R01132.
- GTP + L-Aspartate + IMP => Phosphate + GDP + 2 H+ + Adenylosuccinate in the cytosol. IMP:L-aspartate ligase (GDP-forming) (EC 6.3.4.4), encoded by CPS_RS01510. KEGG R01135.
- Adenylosuccinate <=> AMP + Fumarate in the cytosol. N6-(1,2-dicarboxyethyl)AMP AMP-lyase (fumarate-forming) (EC 4.3.2.2), encoded by CPS_RS12980. KEGG R01083.
- SAICAR <=> H+ + Fumarate + AICAR in the cytosol. 1-(5'-Phosphoribosyl)-5-amino-4-(N-succinocarboxamide)-imidazole AMP-lyase (EC 4.3.2.2), encoded by CPS_RS12980. KEGG R04559.
- Phosphate + Deoxyinosine <=> HYXN + deoxyribose-1-phosphate in the cytosol. Deoxyinosine:orthophosphate ribosyltransferase (EC 2.4.2.1, 2.4.2.4), encoded by CPS_RS08760. KEGG R02748.
- Phosphate + Deoxyadenosine <=> Adenine + deoxyribose-1-phosphate in the cytosol. Deoxyadenosine:orthophosphate ribosyltransferase (EC 2.4.2.1), encoded by CPS_RS08760. KEGG R02557.
- PRPP + Adenine => PPi + AMP + H+ in the cytosol. AMP:diphosphate phospho-D-ribosyltransferase (EC 2.4.2.7, 2.4.2.8), encoded by CPS_RS16745. KEGG R00190.
- Phosphate + Adenosine <=> Adenine + Ribose 1-phosphate in the cytosol. Adenosine:phosphate alpha-D-ribosyltransferase (EC 2.4.2.1), encoded by CPS_RS08760. KEGG R01561.
- ATP + L-Aspartate + 5'-Phosphoribosyl-4-carboxy-5-aminoimidazole => ADP + Phosphate + H+ + SAICAR in the cytosol. 1-(5-Phosphoribosyl)-5-amino-4-carboxyimidazole:L-aspartate ligase (ADP-forming) (EC 6.3.2.6), encoded by CPS_RS12995. KEGG R04591.
- ATP + IDP <=> ADP + ITP in the cytosol. ATP:IDP phosphotransferase (EC 2.7.4.6), encoded by CPS_RS19075. KEGG R00722.
- H2O + ADPribose => AMP + 2 H+ + ribose-5-phosphate in the cytosol. ADPribose ribophosphohydrolase (EC 3.6.1.-, 3.6.1.13, 3.6.1.21), encoded by CPS_RS18715. KEGG R01054_C00117xC03736.
- ADP + trdrd => H2O + dADP + trdox in the cytosol. 2'-Deoxyadenosine 5'-diphosphate:oxidized-thioredoxin 2'-oxidoreductase (EC 1.17.4.1), encoded by CPS_RS10355 or CPS_RS10360. KEGG R02017.
- ATP + H+ + dAMP <=> ADP + dADP in the cytosol. ATP:dAMP phosphotransferase (EC 2.7.4.11, 2.7.4.3), encoded by CPS_RS17445. KEGG R01547.
- ATP + dADP <=> ADP + dATP in the cytosol. ATP:dADP phosphotransferase (EC 2.7.4.6), encoded by CPS_RS19075. KEGG R01137.
- ATP + Sulfate <=> PPi + APS in the cytosol. ATP:sulfate adenylyltransferase (EC 2.7.7.4), encoded by CPS_RS09520 or CPS_RS09525. KEGG R00529.
- ATP + APS <=> ADP + 3-phosphoadenylylsulfate + H+ in the cytosol. ATP:adenylylsulfate 3'-phosphotransferase (EC 2.7.1.25), encoded by CPS_RS09535. KEGG R00509.
- ATP + GTP <=> AMP + 2 H+ + Guanosine 5'-triphosphate,3'-diphosphate in the cytosol. ATP:GTP 3'-diphosphotransferase (EC 2.7.6.5), encoded by CPS_RS18405 or CPS_RS22385. KEGG R00429.
- ATP => PPi + H+ + cAMP in the cytosol. ATP diphosphate-lyase (cyclizing; 3',5'-cyclic-AMP-forming) (EC 4.6.1.1), encoded by (CPS_RS22955 and CPS_RS18795) or (CPS_RS22955 and CPS_RS18795). KEGG R00089.
- GDP + trdrd => H2O + dGDP + trdox in the cytosol. 2'-Deoxyguanosine 5'-diphosphate:oxidized-thioredoxin 2'-oxidoreductase (EC 1.17.4.1), encoded by CPS_RS10355 or CPS_RS10360. KEGG R02019.
- H2O + H+ + Deoxyadenosine => NH3 + Deoxyinosine in the cytosol. Deoxyadenosine aminohydrolase (EC 3.5.4.4), encoded by CPS_RS06040 and CPS_RS08765. KEGG R02556.
- H2O + H+ + Adenosine => NH3 + Inosine in the cytosol. Adenosine aminohydrolase (EC 3.5.4.4), encoded by CPS_RS06040 and CPS_RS08765. KEGG R01560.
- ATP + trdrd => H2O + dATP + trdox in the cytosol. 2'-Deoxyadenosine 5'-triphosphate:oxydized-thioredoxin 2'-oxidoreductase (EC 1.17.4.2), encoded by CPS_RS00415. KEGG R02014.

Genes: CPS_RS07780, CPS_RS17160, CPS_RS08760, CPS_RS12980, CPS_RS21900, CPS_RS21895, CPS_RS09535, CPS_RS18405, CPS_RS22385, CPS_RS21930, CPS_RS17445, CPS_RS00120, CPS_RS00125, CPS_RS00415, CPS_RS21915, CPS_RS16745, CPS_RS16985, CPS_RS19075, CPS_RS01510, CPS_RS20285, CPS_RS22375, CPS_RS12995, CPS_RS02465, CPS_RS18715, CPS_RS02475, CPS_RS10355, CPS_RS10360, CPS_RS09520, CPS_RS09525, CPS_RS22955, CPS_RS18795, CPS_RS14305, CPS_RS19010, CPS_RS16440, CPS_RS21935, CPS_RS14310, CPS_RS06040, CPS_RS08765